modelKMX_Insulin (edkerk/pcSecYeastSpecies): Reactions with no subsystem (part 62 of 115)
Organism: an organism or community that the file does not name
17127 reactions and 738 genes.

12339. r_KLMA_20331_subunit_degradation
   483 ATP + 483 H2O + KLMA 20331 subunit -> 483 H+ + 483 ADP + 483 phosphate + 16 L-glycine + 21 L-serine + 34 L-glutamate + 16 L-glutamine + 19 L-aspartate + 22 L-alanine + 19 L-asparagine + 17 L-arginine + 19 L-threonine + 6 L-cysteine + 7 L-tryptophan + 7 L-methionine + 37 L-leucine + 21 L-valine + 9 L-isoleucine + 30 L-lysine + 27 L-proline + 12 L-histidine + 18 L-phenylalanine + 16 L-tyrosine  (cytoplasm)

12340. KLMA_20332 folding into c (KLMA_20332_folding_c)
   KLMA 20332 peptide -> KLMA 20332 folding  (cytoplasm)

12341. KLMA_20332 Misfolding (KLMA_20332_misfold_c)
   KLMA 20332 folding -> KLMA 20332 misfolding  (cytoplasm)

12342. KLMA_20332 Misfolding (KLMA_20332_degradation_misfolding_c)
   KLMA 20332 misfolding -> KLMA 20332 subunit  (cytoplasm)

12343. r_KLMA_20332_subunit_degradation
   898 ATP + 898 H2O + KLMA 20332 subunit -> 898 H+ + 898 ADP + 898 phosphate + 52 L-glycine + 39 L-serine + 42 L-glutamate + 14 L-glutamine + 51 L-aspartate + 43 L-alanine + 38 L-asparagine + 19 L-arginine + 53 L-threonine + 14 L-cysteine + 6 L-tryptophan + 9 L-methionine + 58 L-leucine + 49 L-valine + 37 L-isoleucine + 50 L-lysine + 38 L-proline + 14 L-histidine + 33 L-phenylalanine + 33 L-tyrosine  (cytoplasm)

12344. KLMA_20333 folding into c (KLMA_20333_folding_c)
   KLMA 20333 peptide -> KLMA 20333 folding  (cytoplasm)

12345. KLMA_20333 Misfolding (KLMA_20333_misfold_c)
   KLMA 20333 folding -> KLMA 20333 misfolding  (cytoplasm)

12346. KLMA_20333 Misfolding (KLMA_20333_degradation_misfolding_c)
   KLMA 20333 misfolding -> KLMA 20333 subunit  (cytoplasm)

12347. r_KLMA_20333_subunit_degradation
   657 ATP + 657 H2O + KLMA 20333 subunit -> 657 H+ + 657 ADP + 657 phosphate + 36 L-glycine + 38 L-serine + 36 L-glutamate + 16 L-glutamine + 26 L-aspartate + 32 L-alanine + 26 L-asparagine + 13 L-arginine + 26 L-threonine + 13 L-cysteine + 3 L-tryptophan + 10 L-methionine + 50 L-leucine + 37 L-valine + 30 L-isoleucine + 38 L-lysine + 24 L-proline + 7 L-histidine + 25 L-phenylalanine + 21 L-tyrosine  (cytoplasm)

12348. KLMA_20354 folding into c (KLMA_20354_folding_c)
   KLMA 20354 peptide -> KLMA 20354 folding  (cytoplasm)

12349. KLMA_20354 Misfolding (KLMA_20354_misfold_c)
   KLMA 20354 folding -> KLMA 20354 misfolding  (cytoplasm)

12350. KLMA_20354 Misfolding (KLMA_20354_degradation_misfolding_c)
   KLMA 20354 misfolding -> KLMA 20354 subunit  (cytoplasm)

12351. r_KLMA_20354_subunit_degradation
   507 ATP + 507 H2O + KLMA 20354 subunit -> 507 H+ + 507 ADP + 507 phosphate + 29 L-glycine + 31 L-serine + 21 L-glutamate + 13 L-glutamine + 20 L-aspartate + 44 L-alanine + 20 L-asparagine + 12 L-arginine + 25 L-threonine + 2 L-tryptophan + 4 L-methionine + 39 L-leucine + 30 L-valine + 25 L-isoleucine + 21 L-lysine + 17 L-proline + 14 L-histidine + 13 L-phenylalanine + 11 L-tyrosine  (cytoplasm)

12352. KLMA_20366 signal peptide recognition (KLMA_20366_co_translation_TC_sec_SRPC_complex)
   KLMA 20366 peptide -> KLMA 20366 translocate 1  (cytoplasm)

12353. KLMA_20366 signal peptide recognition (KLMA_20366_co_translation_TC_sec_SRC_complex)
   KLMA 20366 translocate 1 -> KLMA 20366 translocate 2  (cytoplasm)

12354. Biding of KLMA_20366-SRPC-SRC to the translocator SEC61C SRCPC and SRC dissociation (KLMA_20366_co_translation_TC_sec_SEC61C_complex)
   2 H2O + 2 GTP + KLMA 20366 translocate 2 -> H+ + 2 phosphate + 2 GDP + KLMA 20366 translocate 3  (cytoplasm)

12355. Biding of KLMA_20366-SRPC-SRC to the translocator SEC61C alternative SRCPC and SRC dissociation (KLMA_20366_co_translation_TC_sec_SSH1C_complex)
   2 H2O + 2 GTP + KLMA 20366 translocate 2 -> H+ + 2 phosphate + 2 GDP + KLMA 20366 translocate 3  (cytoplasm)

12356. KLMA_20368_Post_translation_PSTA_sec_RAC_complex
   KLMA 20368 peptide -> KLMA 20368 translocate 1  (cytoplasm)

12357. KLMA_20368_Post_translation_PSTA_sec_Ssa1_Ydj1_Snl1_complex
   ATP + H2O + KLMA 20368 translocate 1 -> H+ + ADP + phosphate + KLMA 20368 translocate 2  (cytoplasm)

12358. KLMA_20368_Post_translation_PSTA_sec_SEC61SEC63C_complex
   KLMA 20368 translocate 2 -> KLMA 20368 translocate 3  (cytoplasm)

12359. KLMA_20370 folding into c (KLMA_20370_folding_c)
   KLMA 20370 peptide -> KLMA 20370 folding  (cytoplasm)

12360. KLMA_20370 Misfolding (KLMA_20370_misfold_c)
   KLMA 20370 folding -> KLMA 20370 misfolding  (cytoplasm)

12361. KLMA_20370 Misfolding (KLMA_20370_degradation_misfolding_c)
   KLMA 20370 misfolding -> KLMA 20370 subunit  (cytoplasm)

12362. r_KLMA_20370_subunit_degradation
   633 ATP + 633 H2O + KLMA 20370 subunit -> 633 H+ + 633 ADP + 633 phosphate + 30 L-glycine + 38 L-serine + 37 L-glutamate + 23 L-glutamine + 25 L-aspartate + 30 L-alanine + 28 L-asparagine + 15 L-arginine + 26 L-threonine + 2 L-cysteine + 6 L-tryptophan + 5 L-methionine + 52 L-leucine + 26 L-valine + 31 L-isoleucine + 37 L-lysine + 25 L-proline + 7 L-histidine + 29 L-phenylalanine + 16 L-tyrosine  (cytoplasm)

12363. KLMA_20377 folding into c (KLMA_20377_folding_c)
   KLMA 20377 peptide -> KLMA 20377 folding  (cytoplasm)

12364. KLMA_20377 Misfolding (KLMA_20377_misfold_c)
   KLMA 20377 folding -> KLMA 20377 misfolding  (cytoplasm)

12365. KLMA_20377 Misfolding (KLMA_20377_degradation_misfolding_c)
   KLMA 20377 misfolding -> KLMA 20377 subunit  (cytoplasm)

12366. r_KLMA_20377_subunit_degradation
   351 ATP + 351 H2O + KLMA 20377 subunit -> 351 H+ + 351 ADP + 351 phosphate + 18 L-glycine + 13 L-serine + 15 L-glutamate + 10 L-glutamine + 22 L-aspartate + 19 L-alanine + 10 L-asparagine + 10 L-arginine + 20 L-threonine + 5 L-cysteine + 3 L-tryptophan + 5 L-methionine + 22 L-leucine + 18 L-valine + 17 L-isoleucine + 19 L-lysine + 13 L-proline + 8 L-histidine + 17 L-phenylalanine + 7 L-tyrosine  (cytoplasm)

12367. KLMA_20402 signal peptide recognition (KLMA_20402_co_translation_TC_sec_SRPC_complex)
   KLMA 20402 peptide -> KLMA 20402 translocate 1  (cytoplasm)

12368. KLMA_20402 signal peptide recognition (KLMA_20402_co_translation_TC_sec_SRC_complex)
   KLMA 20402 translocate 1 -> KLMA 20402 translocate 2  (cytoplasm)

12369. Biding of KLMA_20402-SRPC-SRC to the translocator SEC61C SRCPC and SRC dissociation (KLMA_20402_co_translation_TC_sec_SEC61C_complex)
   2 H2O + 2 GTP + KLMA 20402 translocate 2 -> H+ + 2 phosphate + 2 GDP + KLMA 20402 translocate 3  (cytoplasm)

12370. Biding of KLMA_20402-SRPC-SRC to the translocator SEC61C alternative SRCPC and SRC dissociation (KLMA_20402_co_translation_TC_sec_SSH1C_complex)
   2 H2O + 2 GTP + KLMA 20402 translocate 2 -> H+ + 2 phosphate + 2 GDP + KLMA 20402 translocate 3  (cytoplasm)

12371. KLMA_20405 signal peptide recognition (KLMA_20405_co_translation_TC_sec_SRPC_complex)
   KLMA 20405 peptide -> KLMA 20405 translocate 1  (cytoplasm)

12372. KLMA_20405 signal peptide recognition (KLMA_20405_co_translation_TC_sec_SRC_complex)
   KLMA 20405 translocate 1 -> KLMA 20405 translocate 2  (cytoplasm)

12373. Biding of KLMA_20405-SRPC-SRC to the translocator SEC61C SRCPC and SRC dissociation (KLMA_20405_co_translation_TC_sec_SEC61C_complex)
   2 H2O + 2 GTP + KLMA 20405 translocate 2 -> H+ + 2 phosphate + 2 GDP + KLMA 20405 translocate 3  (cytoplasm)

12374. Biding of KLMA_20405-SRPC-SRC to the translocator SEC61C alternative SRCPC and SRC dissociation (KLMA_20405_co_translation_TC_sec_SSH1C_complex)
   2 H2O + 2 GTP + KLMA 20405 translocate 2 -> H+ + 2 phosphate + 2 GDP + KLMA 20405 translocate 3  (cytoplasm)

12375. KLMA_20407 folding into c (KLMA_20407_folding_c)
   KLMA 20407 peptide -> KLMA 20407 folding  (cytoplasm)

12376. KLMA_20407 Misfolding (KLMA_20407_misfold_c)
   KLMA 20407 folding -> KLMA 20407 misfolding  (cytoplasm)

12377. KLMA_20407 Misfolding (KLMA_20407_degradation_misfolding_c)
   KLMA 20407 misfolding -> KLMA 20407 subunit  (cytoplasm)

12378. r_KLMA_20407_subunit_degradation
   209 ATP + 209 H2O + KLMA 20407 subunit -> 209 H+ + 209 ADP + 209 phosphate + 13 L-glycine + 12 L-serine + 14 L-glutamate + 6 L-glutamine + 6 L-aspartate + 5 L-alanine + 9 L-asparagine + L-arginine + 3 L-threonine + 4 L-cysteine + L-tryptophan + 2 L-methionine + 15 L-leucine + 15 L-valine + 5 L-isoleucine + 21 L-lysine + 9 L-proline + L-histidine + 13 L-phenylalanine + 7 L-tyrosine  (cytoplasm)

12379. KLMA_20413 folding into c (KLMA_20413_folding_c)
   KLMA 20413 peptide -> KLMA 20413 folding  (cytoplasm)

12380. KLMA_20413 Misfolding (KLMA_20413_misfold_c)
   KLMA 20413 folding -> KLMA 20413 misfolding  (cytoplasm)

12381. KLMA_20413 Misfolding (KLMA_20413_degradation_misfolding_c)
   KLMA 20413 misfolding -> KLMA 20413 subunit  (cytoplasm)

12382. r_KLMA_20413_subunit_degradation
   717 ATP + 717 H2O + KLMA 20413 subunit -> 717 H+ + 717 ADP + 717 phosphate + 52 L-glycine + 32 L-serine + 37 L-glutamate + 16 L-glutamine + 38 L-aspartate + 42 L-alanine + 23 L-asparagine + 20 L-arginine + 31 L-threonine + 9 L-cysteine + 5 L-tryptophan + 7 L-methionine + 48 L-leucine + 44 L-valine + 30 L-isoleucine + 42 L-lysine + 22 L-proline + 9 L-histidine + 24 L-phenylalanine + 22 L-tyrosine  (cytoplasm)

12383. KLMA_20414 folding into c (KLMA_20414_folding_c)
   KLMA 20414 peptide -> KLMA 20414 folding  (cytoplasm)

12384. KLMA_20414 Misfolding (KLMA_20414_misfold_c)
   KLMA 20414 folding -> KLMA 20414 misfolding  (cytoplasm)

12385. KLMA_20414 Misfolding (KLMA_20414_degradation_misfolding_c)
   KLMA 20414 misfolding -> KLMA 20414 subunit  (cytoplasm)

12386. r_KLMA_20414_subunit_degradation
   473 ATP + 473 H2O + KLMA 20414 subunit -> 473 H+ + 473 ADP + 473 phosphate + 31 L-glycine + 21 L-serine + 21 L-glutamate + 16 L-glutamine + 23 L-aspartate + 32 L-alanine + 15 L-asparagine + 15 L-arginine + 21 L-threonine + 7 L-cysteine + L-tryptophan + 9 L-methionine + 33 L-leucine + 27 L-valine + 23 L-isoleucine + 26 L-lysine + 18 L-proline + 9 L-histidine + 11 L-phenylalanine + 6 L-tyrosine  (cytoplasm)

12387. KLMA_20423 signal peptide recognition (KLMA_20423_co_translation_TC_sec_SRPC_complex)
   KLMA 20423 peptide -> KLMA 20423 translocate 1  (cytoplasm)

12388. KLMA_20423 signal peptide recognition (KLMA_20423_co_translation_TC_sec_SRC_complex)
   KLMA 20423 translocate 1 -> KLMA 20423 translocate 2  (cytoplasm)

12389. Biding of KLMA_20423-SRPC-SRC to the translocator SEC61C SRCPC and SRC dissociation (KLMA_20423_co_translation_TC_sec_SEC61C_complex)
   2 H2O + 2 GTP + KLMA 20423 translocate 2 -> H+ + 2 phosphate + 2 GDP + KLMA 20423 translocate 3  (cytoplasm)

12390. Biding of KLMA_20423-SRPC-SRC to the translocator SEC61C alternative SRCPC and SRC dissociation (KLMA_20423_co_translation_TC_sec_SSH1C_complex)
   2 H2O + 2 GTP + KLMA 20423 translocate 2 -> H+ + 2 phosphate + 2 GDP + KLMA 20423 translocate 3  (cytoplasm)

12391. KLMA_20424 signal peptide recognition (KLMA_20424_co_translation_TC_sec_SRPC_complex)
   KLMA 20424 peptide -> KLMA 20424 translocate 1  (cytoplasm)

12392. KLMA_20424 signal peptide recognition (KLMA_20424_co_translation_TC_sec_SRC_complex)
   KLMA 20424 translocate 1 -> KLMA 20424 translocate 2  (cytoplasm)

12393. Biding of KLMA_20424-SRPC-SRC to the translocator SEC61C SRCPC and SRC dissociation (KLMA_20424_co_translation_TC_sec_SEC61C_complex)
   2 H2O + 2 GTP + KLMA 20424 translocate 2 -> H+ + 2 phosphate + 2 GDP + KLMA 20424 translocate 3  (cytoplasm)

12394. Biding of KLMA_20424-SRPC-SRC to the translocator SEC61C alternative SRCPC and SRC dissociation (KLMA_20424_co_translation_TC_sec_SSH1C_complex)
   2 H2O + 2 GTP + KLMA 20424 translocate 2 -> H+ + 2 phosphate + 2 GDP + KLMA 20424 translocate 3  (cytoplasm)

12395. KLMA_20431 folding into c (KLMA_20431_folding_c)
   KLMA 20431 peptide -> KLMA 20431 folding  (cytoplasm)

12396. KLMA_20431 Misfolding (KLMA_20431_misfold_c)
   KLMA 20431 folding -> KLMA 20431 misfolding  (cytoplasm)

12397. KLMA_20431 Misfolding (KLMA_20431_degradation_misfolding_c)
   KLMA 20431 misfolding -> KLMA 20431 subunit  (cytoplasm)

12398. r_KLMA_20431_subunit_degradation
   586 ATP + 586 H2O + KLMA 20431 subunit -> 586 H+ + 586 ADP + 586 phosphate + 33 L-glycine + 35 L-serine + 31 L-glutamate + 14 L-glutamine + 25 L-aspartate + 21 L-alanine + 23 L-asparagine + 22 L-arginine + 34 L-threonine + 5 L-cysteine + 5 L-tryptophan + 7 L-methionine + 51 L-leucine + 16 L-valine + 31 L-isoleucine + 29 L-lysine + 21 L-proline + 9 L-histidine + 17 L-phenylalanine + 23 L-tyrosine  (cytoplasm)

12399. KLMA_20433_Post_translation_PSTA_sec_RAC_complex
   KLMA 20433 peptide -> KLMA 20433 translocate 1  (cytoplasm)

12400. KLMA_20433_Post_translation_PSTA_sec_Ssa1_Ydj1_Snl1_complex
   ATP + H2O + KLMA 20433 translocate 1 -> H+ + ADP + phosphate + KLMA 20433 translocate 2  (cytoplasm)

12401. KLMA_20433_Post_translation_PSTA_sec_SEC61SEC63C_complex
   KLMA 20433 translocate 2 -> KLMA 20433 translocate 3  (cytoplasm)

12402. KLMA_20447 folding into c (KLMA_20447_folding_c)
   KLMA 20447 peptide -> KLMA 20447 folding  (cytoplasm)

12403. KLMA_20447 Misfolding (KLMA_20447_misfold_c)
   KLMA 20447 folding -> KLMA 20447 misfolding  (cytoplasm)

12404. KLMA_20447 Misfolding (KLMA_20447_degradation_misfolding_c)
   KLMA 20447 misfolding -> KLMA 20447 subunit  (cytoplasm)

12405. r_KLMA_20447_subunit_degradation
   664 ATP + 664 H2O + KLMA 20447 subunit -> 664 H+ + 664 ADP + 664 phosphate + 10 L-glycine + 37 L-serine + 47 L-glutamate + 18 L-glutamine + 41 L-aspartate + 19 L-alanine + 29 L-asparagine + 18 L-arginine + 24 L-threonine + 5 L-cysteine + 5 L-tryptophan + 10 L-methionine + 48 L-leucine + 27 L-valine + 49 L-isoleucine + 35 L-lysine + 23 L-proline + 12 L-histidine + 29 L-phenylalanine + 26 L-tyrosine  (cytoplasm)

12406. KLMA_20454 folding into c (KLMA_20454_folding_c)
   KLMA 20454 peptide -> KLMA 20454 folding  (cytoplasm)

12407. KLMA_20454 Misfolding (KLMA_20454_misfold_c)
   KLMA 20454 folding -> KLMA 20454 misfolding  (cytoplasm)

12408. KLMA_20454 Misfolding (KLMA_20454_degradation_misfolding_c)
   KLMA 20454 misfolding -> KLMA 20454 subunit  (cytoplasm)

12409. r_KLMA_20454_subunit_degradation
   517 ATP + 517 H2O + KLMA 20454 subunit -> 517 H+ + 517 ADP + 517 phosphate + 27 L-glycine + 41 L-serine + 16 L-glutamate + 19 L-glutamine + 22 L-aspartate + 34 L-alanine + 16 L-asparagine + 5 L-arginine + 21 L-threonine + 7 L-cysteine + 4 L-tryptophan + 6 L-methionine + 41 L-leucine + 30 L-valine + 26 L-isoleucine + 25 L-lysine + 21 L-proline + 13 L-histidine + 16 L-phenylalanine + 9 L-tyrosine  (cytoplasm)

12410. KLMA_20459 folding into c (KLMA_20459_folding_c)
   KLMA 20459 peptide -> KLMA 20459 folding  (cytoplasm)

12411. KLMA_20459 Misfolding (KLMA_20459_misfold_c)
   KLMA 20459 folding -> KLMA 20459 misfolding  (cytoplasm)

12412. KLMA_20459 Misfolding (KLMA_20459_degradation_misfolding_c)
   KLMA 20459 misfolding -> KLMA 20459 subunit  (cytoplasm)

12413. r_KLMA_20459_subunit_degradation
   832 ATP + 832 H2O + KLMA 20459 subunit -> 832 H+ + 832 ADP + 832 phosphate + 47 L-glycine + 38 L-serine + 56 L-glutamate + 24 L-glutamine + 44 L-aspartate + 60 L-alanine + 30 L-asparagine + 29 L-arginine + 50 L-threonine + 5 L-cysteine + L-tryptophan + 9 L-methionine + 49 L-leucine + 45 L-valine + 37 L-isoleucine + 47 L-lysine + 28 L-proline + 5 L-histidine + 24 L-phenylalanine + 13 L-tyrosine  (cytoplasm)

12414. KLMA_20462_Post_translation_PSTA_sec_RAC_complex
   KLMA 20462 peptide -> KLMA 20462 translocate 1  (cytoplasm)

12415. KLMA_20462_Post_translation_PSTA_sec_Ssa1_Ydj1_Snl1_complex
   ATP + H2O + KLMA 20462 translocate 1 -> H+ + ADP + phosphate + KLMA 20462 translocate 2  (cytoplasm)

12416. KLMA_20462_Post_translation_PSTA_sec_SEC61SEC63C_complex
   KLMA 20462 translocate 2 -> KLMA 20462 translocate 3  (cytoplasm)

12417. KLMA_20468 signal peptide recognition (KLMA_20468_co_translation_TC_sec_SRPC_complex)
   KLMA 20468 peptide -> KLMA 20468 translocate 1  (cytoplasm)

12418. KLMA_20468 signal peptide recognition (KLMA_20468_co_translation_TC_sec_SRC_complex)
   KLMA 20468 translocate 1 -> KLMA 20468 translocate 2  (cytoplasm)

12419. Biding of KLMA_20468-SRPC-SRC to the translocator SEC61C SRCPC and SRC dissociation (KLMA_20468_co_translation_TC_sec_SEC61C_complex)
   2 H2O + 2 GTP + KLMA 20468 translocate 2 -> H+ + 2 phosphate + 2 GDP + KLMA 20468 translocate 3  (cytoplasm)

12420. Biding of KLMA_20468-SRPC-SRC to the translocator SEC61C alternative SRCPC and SRC dissociation (KLMA_20468_co_translation_TC_sec_SSH1C_complex)
   2 H2O + 2 GTP + KLMA 20468 translocate 2 -> H+ + 2 phosphate + 2 GDP + KLMA 20468 translocate 3  (cytoplasm)

12421. KLMA_20471 signal peptide recognition (KLMA_20471_co_translation_TC_sec_SRPC_complex)
   KLMA 20471 peptide -> KLMA 20471 translocate 1  (cytoplasm)

12422. KLMA_20471 signal peptide recognition (KLMA_20471_co_translation_TC_sec_SRC_complex)
   KLMA 20471 translocate 1 -> KLMA 20471 translocate 2  (cytoplasm)

12423. Biding of KLMA_20471-SRPC-SRC to the translocator SEC61C SRCPC and SRC dissociation (KLMA_20471_co_translation_TC_sec_SEC61C_complex)
   2 H2O + 2 GTP + KLMA 20471 translocate 2 -> H+ + 2 phosphate + 2 GDP + KLMA 20471 translocate 3  (cytoplasm)

12424. Biding of KLMA_20471-SRPC-SRC to the translocator SEC61C alternative SRCPC and SRC dissociation (KLMA_20471_co_translation_TC_sec_SSH1C_complex)
   2 H2O + 2 GTP + KLMA 20471 translocate 2 -> H+ + 2 phosphate + 2 GDP + KLMA 20471 translocate 3  (cytoplasm)

12425. KLMA_20473 folding into c (KLMA_20473_folding_c)
   KLMA 20473 peptide -> KLMA 20473 folding  (cytoplasm)

12426. KLMA_20473 Misfolding (KLMA_20473_misfold_c)
   KLMA 20473 folding -> KLMA 20473 misfolding  (cytoplasm)

12427. KLMA_20473 Misfolding (KLMA_20473_degradation_misfolding_c)
   KLMA 20473 misfolding -> KLMA 20473 subunit  (cytoplasm)

12428. r_KLMA_20473_subunit_degradation
   2672 ATP + 2672 H2O + KLMA 20473 subunit -> 2672 H+ + 2672 ADP + 2672 phosphate + 92 L-glycine + 205 L-serine + 140 L-glutamate + 83 L-glutamine + 125 L-aspartate + 83 L-alanine + 150 L-asparagine + 95 L-arginine + 131 L-threonine + 27 L-cysteine + 19 L-tryptophan + 56 L-methionine + 178 L-leucine + 104 L-valine + 128 L-isoleucine + 166 L-lysine + 80 L-proline + 46 L-histidine + 88 L-phenylalanine + 61 L-tyrosine  (cytoplasm)

12429. KLMA_20483 folding into c (KLMA_20483_folding_c)
   KLMA 20483 peptide -> KLMA 20483 folding  (cytoplasm)

12430. KLMA_20483 Misfolding (KLMA_20483_misfold_c)
   KLMA 20483 folding -> KLMA 20483 misfolding  (cytoplasm)

12431. KLMA_20483 Misfolding (KLMA_20483_degradation_misfolding_c)
   KLMA 20483 misfolding -> KLMA 20483 subunit  (cytoplasm)

12432. r_KLMA_20483_subunit_degradation
   470 ATP + 470 H2O + KLMA 20483 subunit -> 470 H+ + 470 ADP + 470 phosphate + 30 L-glycine + 27 L-serine + 26 L-glutamate + 6 L-glutamine + 20 L-aspartate + 37 L-alanine + 16 L-asparagine + 13 L-arginine + 16 L-threonine + 2 L-cysteine + 4 L-tryptophan + 7 L-methionine + 42 L-leucine + 29 L-valine + 23 L-isoleucine + 23 L-lysine + 22 L-proline + 6 L-histidine + 9 L-phenylalanine + 5 L-tyrosine  (cytoplasm)

12433. KLMA_20485 signal peptide recognition (KLMA_20485_co_translation_TC_sec_SRPC_complex)
   KLMA 20485 peptide -> KLMA 20485 translocate 1  (cytoplasm)

12434. KLMA_20485 signal peptide recognition (KLMA_20485_co_translation_TC_sec_SRC_complex)
   KLMA 20485 translocate 1 -> KLMA 20485 translocate 2  (cytoplasm)

12435. Biding of KLMA_20485-SRPC-SRC to the translocator SEC61C SRCPC and SRC dissociation (KLMA_20485_co_translation_TC_sec_SEC61C_complex)
   2 H2O + 2 GTP + KLMA 20485 translocate 2 -> H+ + 2 phosphate + 2 GDP + KLMA 20485 translocate 3  (cytoplasm)

12436. Biding of KLMA_20485-SRPC-SRC to the translocator SEC61C alternative SRCPC and SRC dissociation (KLMA_20485_co_translation_TC_sec_SSH1C_complex)
   2 H2O + 2 GTP + KLMA 20485 translocate 2 -> H+ + 2 phosphate + 2 GDP + KLMA 20485 translocate 3  (cytoplasm)

12437. KLMA_20490 signal peptide recognition (KLMA_20490_co_translation_TC_sec_SRPC_complex)
   KLMA 20490 peptide -> KLMA 20490 translocate 1  (cytoplasm)

12438. KLMA_20490 signal peptide recognition (KLMA_20490_co_translation_TC_sec_SRC_complex)
   KLMA 20490 translocate 1 -> KLMA 20490 translocate 2  (cytoplasm)

12439. Biding of KLMA_20490-SRPC-SRC to the translocator SEC61C SRCPC and SRC dissociation (KLMA_20490_co_translation_TC_sec_SEC61C_complex)
   2 H2O + 2 GTP + KLMA 20490 translocate 2 -> H+ + 2 phosphate + 2 GDP + KLMA 20490 translocate 3  (cytoplasm)

12440. Biding of KLMA_20490-SRPC-SRC to the translocator SEC61C alternative SRCPC and SRC dissociation (KLMA_20490_co_translation_TC_sec_SSH1C_complex)
   2 H2O + 2 GTP + KLMA 20490 translocate 2 -> H+ + 2 phosphate + 2 GDP + KLMA 20490 translocate 3  (cytoplasm)

12441. KLMA_20493 folding into c (KLMA_20493_folding_c)
   KLMA 20493 peptide -> KLMA 20493 folding  (cytoplasm)

12442. KLMA_20493 Misfolding (KLMA_20493_misfold_c)
   KLMA 20493 folding -> KLMA 20493 misfolding  (cytoplasm)

12443. KLMA_20493 Misfolding (KLMA_20493_degradation_misfolding_c)
   KLMA 20493 misfolding -> KLMA 20493 subunit  (cytoplasm)

12444. r_KLMA_20493_subunit_degradation
   773 ATP + 773 H2O + KLMA 20493 subunit -> 773 H+ + 773 ADP + 773 phosphate + 30 L-glycine + 35 L-serine + 54 L-glutamate + 18 L-glutamine + 29 L-aspartate + 35 L-alanine + 37 L-asparagine + 23 L-arginine + 37 L-threonine + 9 L-cysteine + 4 L-tryptophan + 8 L-methionine + 60 L-leucine + 32 L-valine + 49 L-isoleucine + 45 L-lysine + 31 L-proline + 14 L-histidine + 23 L-phenylalanine + 23 L-tyrosine  (cytoplasm)

12445. KLMA_20505_Post_translation_PSTA_sec_RAC_complex
   KLMA 20505 peptide -> KLMA 20505 translocate 1  (cytoplasm)

12446. KLMA_20505_Post_translation_PSTA_sec_Ssa1_Ydj1_Snl1_complex
   ATP + H2O + KLMA 20505 translocate 1 -> H+ + ADP + phosphate + KLMA 20505 translocate 2  (cytoplasm)

12447. KLMA_20505_Post_translation_PSTA_sec_SEC61SEC63C_complex
   KLMA 20505 translocate 2 -> KLMA 20505 translocate 3  (cytoplasm)

12448. KLMA_20544_Post_translation_PSTA_sec_RAC_complex
   KLMA 20544 peptide -> KLMA 20544 translocate 1  (cytoplasm)

12449. KLMA_20544_Post_translation_PSTA_sec_Ssa1_Ydj1_Snl1_complex
   ATP + H2O + KLMA 20544 translocate 1 -> H+ + ADP + phosphate + KLMA 20544 translocate 2  (cytoplasm)

12450. KLMA_20544_Post_translation_PSTA_sec_SEC61SEC63C_complex
   KLMA 20544 translocate 2 -> KLMA 20544 translocate 3  (cytoplasm)

12451. KLMA_20551 signal peptide recognition (KLMA_20551_co_translation_TC_sec_SRPC_complex)
   KLMA 20551 peptide -> KLMA 20551 translocate 1  (cytoplasm)

12452. KLMA_20551 signal peptide recognition (KLMA_20551_co_translation_TC_sec_SRC_complex)
   KLMA 20551 translocate 1 -> KLMA 20551 translocate 2  (cytoplasm)

12453. Biding of KLMA_20551-SRPC-SRC to the translocator SEC61C SRCPC and SRC dissociation (KLMA_20551_co_translation_TC_sec_SEC61C_complex)
   2 H2O + 2 GTP + KLMA 20551 translocate 2 -> H+ + 2 phosphate + 2 GDP + KLMA 20551 translocate 3  (cytoplasm)

12454. Biding of KLMA_20551-SRPC-SRC to the translocator SEC61C alternative SRCPC and SRC dissociation (KLMA_20551_co_translation_TC_sec_SSH1C_complex)
   2 H2O + 2 GTP + KLMA 20551 translocate 2 -> H+ + 2 phosphate + 2 GDP + KLMA 20551 translocate 3  (cytoplasm)

12455. KLMA_20552 folding into c (KLMA_20552_folding_c)
   KLMA 20552 peptide -> KLMA 20552 folding  (cytoplasm)

12456. KLMA_20552 Misfolding (KLMA_20552_misfold_c)
   KLMA 20552 folding -> KLMA 20552 misfolding  (cytoplasm)

12457. KLMA_20552 Misfolding (KLMA_20552_degradation_misfolding_c)
   KLMA 20552 misfolding -> KLMA 20552 subunit  (cytoplasm)

12458. r_KLMA_20552_subunit_degradation
   543 ATP + 543 H2O + KLMA 20552 subunit -> 543 H+ + 543 ADP + 543 phosphate + 27 L-glycine + 21 L-serine + 40 L-glutamate + 13 L-glutamine + 37 L-aspartate + 29 L-alanine + 17 L-asparagine + 15 L-arginine + 23 L-threonine + 6 L-cysteine + 5 L-tryptophan + 11 L-methionine + 39 L-leucine + 31 L-valine + 18 L-isoleucine + 21 L-lysine + 17 L-proline + 10 L-histidine + 17 L-phenylalanine + 22 L-tyrosine  (cytoplasm)

12459. KLMA_20566 folding into c (KLMA_20566_folding_c)
   KLMA 20566 peptide -> KLMA 20566 folding  (cytoplasm)

12460. KLMA_20566 Misfolding (KLMA_20566_misfold_c)
   KLMA 20566 folding -> KLMA 20566 misfolding  (cytoplasm)

12461. KLMA_20566 Misfolding (KLMA_20566_degradation_misfolding_c)
   KLMA 20566 misfolding -> KLMA 20566 subunit  (cytoplasm)

12462. r_KLMA_20566_subunit_degradation
   405 ATP + 405 H2O + KLMA 20566 subunit -> 405 H+ + 405 ADP + 405 phosphate + 21 L-glycine + 23 L-serine + 19 L-glutamate + 9 L-glutamine + 23 L-aspartate + 12 L-alanine + 19 L-asparagine + 16 L-arginine + 13 L-threonine + 8 L-cysteine + 7 L-tryptophan + 10 L-methionine + 26 L-leucine + 23 L-valine + 26 L-isoleucine + 19 L-lysine + 9 L-proline + 7 L-histidine + 10 L-phenylalanine + 13 L-tyrosine  (cytoplasm)

12463. KLMA_20580_Post_translation_PSTA_sec_RAC_complex
   KLMA 20580 peptide -> KLMA 20580 translocate 1  (cytoplasm)

12464. KLMA_20580_Post_translation_PSTA_sec_Ssa1_Ydj1_Snl1_complex
   ATP + H2O + KLMA 20580 translocate 1 -> H+ + ADP + phosphate + KLMA 20580 translocate 2  (cytoplasm)

12465. KLMA_20580_Post_translation_PSTA_sec_SEC61SEC63C_complex
   KLMA 20580 translocate 2 -> KLMA 20580 translocate 3  (cytoplasm)

12466. KLMA_20586_Post_translation_PSTA_sec_RAC_complex
   KLMA 20586 peptide -> KLMA 20586 translocate 1  (cytoplasm)

12467. KLMA_20586_Post_translation_PSTA_sec_Ssa1_Ydj1_Snl1_complex
   ATP + H2O + KLMA 20586 translocate 1 -> H+ + ADP + phosphate + KLMA 20586 translocate 2  (cytoplasm)

12468. KLMA_20586_Post_translation_PSTA_sec_SEC61SEC63C_complex
   KLMA 20586 translocate 2 -> KLMA 20586 translocate 3  (cytoplasm)

12469. KLMA_20587_Post_translation_PSTA_sec_RAC_complex
   KLMA 20587 peptide -> KLMA 20587 translocate 1  (cytoplasm)

12470. KLMA_20587_Post_translation_PSTA_sec_Ssa1_Ydj1_Snl1_complex
   ATP + H2O + KLMA 20587 translocate 1 -> H+ + ADP + phosphate + KLMA 20587 translocate 2  (cytoplasm)

12471. KLMA_20587_Post_translation_PSTA_sec_SEC61SEC63C_complex
   KLMA 20587 translocate 2 -> KLMA 20587 translocate 3  (cytoplasm)

12472. KLMA_20592_Post_translation_PSTA_sec_RAC_complex
   KLMA 20592 peptide -> KLMA 20592 translocate 1  (cytoplasm)

12473. KLMA_20592_Post_translation_PSTA_sec_Ssa1_Ydj1_Snl1_complex
   ATP + H2O + KLMA 20592 translocate 1 -> H+ + ADP + phosphate + KLMA 20592 translocate 2  (cytoplasm)

12474. KLMA_20592_Post_translation_PSTA_sec_SEC61SEC63C_complex
   KLMA 20592 translocate 2 -> KLMA 20592 translocate 3  (cytoplasm)

12475. KLMA_20597 folding into c (KLMA_20597_folding_c)
   KLMA 20597 peptide -> KLMA 20597 folding  (cytoplasm)

12476. KLMA_20597 Misfolding (KLMA_20597_misfold_c)
   KLMA 20597 folding -> KLMA 20597 misfolding  (cytoplasm)

12477. KLMA_20597 Misfolding (KLMA_20597_degradation_misfolding_c)
   KLMA 20597 misfolding -> KLMA 20597 subunit  (cytoplasm)

12478. r_KLMA_20597_subunit_degradation
   819 ATP + 819 H2O + KLMA 20597 subunit -> 819 H+ + 819 ADP + 819 phosphate + 37 L-glycine + 46 L-serine + 46 L-glutamate + 12 L-glutamine + 39 L-aspartate + 41 L-alanine + 39 L-asparagine + 19 L-arginine + 29 L-threonine + 7 L-cysteine + 5 L-tryptophan + 19 L-methionine + 50 L-leucine + 52 L-valine + 41 L-isoleucine + 48 L-lysine + 30 L-proline + 13 L-histidine + 31 L-phenylalanine + 27 L-tyrosine  (cytoplasm)

12479. KLMA_20598 folding into c (KLMA_20598_folding_c)
   KLMA 20598 peptide -> KLMA 20598 folding  (cytoplasm)

12480. KLMA_20598 Misfolding (KLMA_20598_misfold_c)
   KLMA 20598 folding -> KLMA 20598 misfolding  (cytoplasm)

12481. KLMA_20598 Misfolding (KLMA_20598_degradation_misfolding_c)
   KLMA 20598 misfolding -> KLMA 20598 subunit  (cytoplasm)

12482. r_KLMA_20598_subunit_degradation
   739 ATP + 739 H2O + KLMA 20598 subunit -> 739 H+ + 739 ADP + 739 phosphate + 35 L-glycine + 45 L-serine + 40 L-glutamate + 17 L-glutamine + 24 L-aspartate + 49 L-alanine + 30 L-asparagine + 20 L-arginine + 25 L-threonine + 8 L-cysteine + L-tryptophan + 19 L-methionine + 45 L-leucine + 47 L-valine + 45 L-isoleucine + 40 L-lysine + 31 L-proline + 14 L-histidine + 17 L-phenylalanine + 18 L-tyrosine  (cytoplasm)

12483. KLMA_20600 signal peptide recognition (KLMA_20600_co_translation_TC_sec_SRPC_complex)
   KLMA 20600 peptide -> KLMA 20600 translocate 1  (cytoplasm)

12484. KLMA_20600 signal peptide recognition (KLMA_20600_co_translation_TC_sec_SRC_complex)
   KLMA 20600 translocate 1 -> KLMA 20600 translocate 2  (cytoplasm)

12485. Biding of KLMA_20600-SRPC-SRC to the translocator SEC61C SRCPC and SRC dissociation (KLMA_20600_co_translation_TC_sec_SEC61C_complex)
   2 H2O + 2 GTP + KLMA 20600 translocate 2 -> H+ + 2 phosphate + 2 GDP + KLMA 20600 translocate 3  (cytoplasm)

12486. Biding of KLMA_20600-SRPC-SRC to the translocator SEC61C alternative SRCPC and SRC dissociation (KLMA_20600_co_translation_TC_sec_SSH1C_complex)
   2 H2O + 2 GTP + KLMA 20600 translocate 2 -> H+ + 2 phosphate + 2 GDP + KLMA 20600 translocate 3  (cytoplasm)

12487. KLMA_20604 folding into c (KLMA_20604_folding_c)
   KLMA 20604 peptide -> KLMA 20604 folding  (cytoplasm)

12488. KLMA_20604 Misfolding (KLMA_20604_misfold_c)
   KLMA 20604 folding -> KLMA 20604 misfolding  (cytoplasm)

12489. KLMA_20604 Misfolding (KLMA_20604_degradation_misfolding_c)
   KLMA 20604 misfolding -> KLMA 20604 subunit  (cytoplasm)

12490. r_KLMA_20604_subunit_degradation
   313 ATP + 313 H2O + KLMA 20604 subunit -> 313 H+ + 313 ADP + 313 phosphate + 14 L-glycine + 14 L-serine + 21 L-glutamate + 8 L-glutamine + 12 L-aspartate + 19 L-alanine + 14 L-asparagine + 6 L-arginine + 7 L-threonine + 2 L-cysteine + 4 L-tryptophan + 6 L-methionine + 22 L-leucine + 19 L-valine + 9 L-isoleucine + 23 L-lysine + 9 L-proline + 6 L-histidine + 17 L-phenylalanine + 10 L-tyrosine  (cytoplasm)

12491. KLMA_20612 signal peptide recognition (KLMA_20612_co_translation_TC_sec_SRPC_complex)
   KLMA 20612 peptide -> KLMA 20612 translocate 1  (cytoplasm)

12492. KLMA_20612 signal peptide recognition (KLMA_20612_co_translation_TC_sec_SRC_complex)
   KLMA 20612 translocate 1 -> KLMA 20612 translocate 2  (cytoplasm)

12493. Biding of KLMA_20612-SRPC-SRC to the translocator SEC61C SRCPC and SRC dissociation (KLMA_20612_co_translation_TC_sec_SEC61C_complex)
   2 H2O + 2 GTP + KLMA 20612 translocate 2 -> H+ + 2 phosphate + 2 GDP + KLMA 20612 translocate 3  (cytoplasm)

12494. Biding of KLMA_20612-SRPC-SRC to the translocator SEC61C alternative SRCPC and SRC dissociation (KLMA_20612_co_translation_TC_sec_SSH1C_complex)
   2 H2O + 2 GTP + KLMA 20612 translocate 2 -> H+ + 2 phosphate + 2 GDP + KLMA 20612 translocate 3  (cytoplasm)

12495. KLMA_20619 folding into c (KLMA_20619_folding_c)
   KLMA 20619 peptide -> KLMA 20619 folding  (cytoplasm)

12496. KLMA_20619 Misfolding (KLMA_20619_misfold_c)
   KLMA 20619 folding -> KLMA 20619 misfolding  (cytoplasm)

12497. KLMA_20619 Misfolding (KLMA_20619_degradation_misfolding_c)
   KLMA 20619 misfolding -> KLMA 20619 subunit  (cytoplasm)

12498. r_KLMA_20619_subunit_degradation
   400 ATP + 400 H2O + KLMA 20619 subunit -> 400 H+ + 400 ADP + 400 phosphate + 24 L-glycine + 17 L-serine + 21 L-glutamate + 9 L-glutamine + 15 L-aspartate + 16 L-alanine + 17 L-asparagine + 13 L-arginine + 22 L-threonine + L-cysteine + 7 L-tryptophan + 5 L-methionine + 29 L-leucine + 21 L-valine + 22 L-isoleucine + 21 L-lysine + 22 L-proline + 5 L-histidine + 10 L-phenylalanine + 12 L-tyrosine  (cytoplasm)

12499. KLMA_20626 signal peptide recognition (KLMA_20626_co_translation_TC_sec_SRPC_complex)
   KLMA 20626 peptide -> KLMA 20626 translocate 1  (cytoplasm)

12500. KLMA_20626 signal peptide recognition (KLMA_20626_co_translation_TC_sec_SRC_complex)
   KLMA 20626 translocate 1 -> KLMA 20626 translocate 2  (cytoplasm)

12501. Biding of KLMA_20626-SRPC-SRC to the translocator SEC61C SRCPC and SRC dissociation (KLMA_20626_co_translation_TC_sec_SEC61C_complex)
   2 H2O + 2 GTP + KLMA 20626 translocate 2 -> H+ + 2 phosphate + 2 GDP + KLMA 20626 translocate 3  (cytoplasm)

12502. Biding of KLMA_20626-SRPC-SRC to the translocator SEC61C alternative SRCPC and SRC dissociation (KLMA_20626_co_translation_TC_sec_SSH1C_complex)
   2 H2O + 2 GTP + KLMA 20626 translocate 2 -> H+ + 2 phosphate + 2 GDP + KLMA 20626 translocate 3  (cytoplasm)

12503. KLMA_20629 folding into c (KLMA_20629_folding_c)
   KLMA 20629 peptide -> KLMA 20629 folding  (cytoplasm)

12504. KLMA_20629 Misfolding (KLMA_20629_misfold_c)
   KLMA 20629 folding -> KLMA 20629 misfolding  (cytoplasm)

12505. KLMA_20629 Misfolding (KLMA_20629_degradation_misfolding_c)
   KLMA 20629 misfolding -> KLMA 20629 subunit  (cytoplasm)

12506. r_KLMA_20629_subunit_degradation
   214 ATP + 214 H2O + KLMA 20629 subunit -> 214 H+ + 214 ADP + 214 phosphate + 16 L-glycine + 9 L-serine + 12 L-glutamate + 6 L-glutamine + 9 L-aspartate + 14 L-alanine + 6 L-asparagine + 5 L-arginine + 7 L-threonine + L-cysteine + 2 L-tryptophan + 6 L-methionine + 15 L-leucine + 13 L-valine + 14 L-isoleucine + 12 L-lysine + 6 L-proline + 5 L-histidine + 5 L-phenylalanine + 3 L-tyrosine  (cytoplasm)

12507. KLMA_20637 folding into c (KLMA_20637_folding_c)
   KLMA 20637 peptide -> KLMA 20637 folding  (cytoplasm)

12508. KLMA_20637 Misfolding (KLMA_20637_misfold_c)
   KLMA 20637 folding -> KLMA 20637 misfolding  (cytoplasm)

12509. KLMA_20637 Misfolding (KLMA_20637_degradation_misfolding_c)
   KLMA 20637 misfolding -> KLMA 20637 subunit  (cytoplasm)

12510. r_KLMA_20637_subunit_degradation
   422 ATP + 422 H2O + KLMA 20637 subunit -> 422 H+ + 422 ADP + 422 phosphate + 28 L-glycine + 32 L-serine + 21 L-glutamate + 6 L-glutamine + 17 L-aspartate + 19 L-alanine + 10 L-asparagine + 8 L-arginine + 20 L-threonine + 11 L-cysteine + 2 L-tryptophan + 7 L-methionine + 34 L-leucine + 24 L-valine + 22 L-isoleucine + 24 L-lysine + 12 L-proline + 9 L-histidine + 7 L-phenylalanine + 13 L-tyrosine  (cytoplasm)

12511. KLMA_20638_Post_translation_PSTA_sec_RAC_complex
   KLMA 20638 peptide -> KLMA 20638 translocate 1  (cytoplasm)

12512. KLMA_20638_Post_translation_PSTA_sec_Ssa1_Ydj1_Snl1_complex
   ATP + H2O + KLMA 20638 translocate 1 -> H+ + ADP + phosphate + KLMA 20638 translocate 2  (cytoplasm)

12513. KLMA_20638_Post_translation_PSTA_sec_SEC61SEC63C_complex
   KLMA 20638 translocate 2 -> KLMA 20638 translocate 3  (cytoplasm)

12514. KLMA_20643 folding into c (KLMA_20643_folding_c)
   KLMA 20643 peptide -> KLMA 20643 folding  (cytoplasm)

12515. KLMA_20643 Misfolding (KLMA_20643_misfold_c)
   KLMA 20643 folding -> KLMA 20643 misfolding  (cytoplasm)

12516. KLMA_20643 Misfolding (KLMA_20643_degradation_misfolding_c)
   KLMA 20643 misfolding -> KLMA 20643 subunit  (cytoplasm)

12517. r_KLMA_20643_subunit_degradation
   611 ATP + 611 H2O + KLMA 20643 subunit -> 611 H+ + 611 ADP + 611 phosphate + 31 L-glycine + 36 L-serine + 34 L-glutamate + 21 L-glutamine + 22 L-aspartate + 39 L-alanine + 29 L-asparagine + 13 L-arginine + 20 L-threonine + 6 L-cysteine + 4 L-tryptophan + 8 L-methionine + 46 L-leucine + 24 L-valine + 32 L-isoleucine + 40 L-lysine + 21 L-proline + 8 L-histidine + 20 L-phenylalanine + 17 L-tyrosine  (cytoplasm)

12518. KLMA_20644 signal peptide recognition (KLMA_20644_co_translation_TC_sec_SRPC_complex)
   KLMA 20644 peptide -> KLMA 20644 translocate 1  (cytoplasm)

12519. KLMA_20644 signal peptide recognition (KLMA_20644_co_translation_TC_sec_SRC_complex)
   KLMA 20644 translocate 1 -> KLMA 20644 translocate 2  (cytoplasm)

12520. Biding of KLMA_20644-SRPC-SRC to the translocator SEC61C SRCPC and SRC dissociation (KLMA_20644_co_translation_TC_sec_SEC61C_complex)
   2 H2O + 2 GTP + KLMA 20644 translocate 2 -> H+ + 2 phosphate + 2 GDP + KLMA 20644 translocate 3  (cytoplasm)

12521. Biding of KLMA_20644-SRPC-SRC to the translocator SEC61C alternative SRCPC and SRC dissociation (KLMA_20644_co_translation_TC_sec_SSH1C_complex)
   2 H2O + 2 GTP + KLMA 20644 translocate 2 -> H+ + 2 phosphate + 2 GDP + KLMA 20644 translocate 3  (cytoplasm)

12522. KLMA_20657 signal peptide recognition (KLMA_20657_co_translation_TC_sec_SRPC_complex)
   KLMA 20657 peptide -> KLMA 20657 translocate 1  (cytoplasm)

12523. KLMA_20657 signal peptide recognition (KLMA_20657_co_translation_TC_sec_SRC_complex)
   KLMA 20657 translocate 1 -> KLMA 20657 translocate 2  (cytoplasm)

12524. Biding of KLMA_20657-SRPC-SRC to the translocator SEC61C SRCPC and SRC dissociation (KLMA_20657_co_translation_TC_sec_SEC61C_complex)
   2 H2O + 2 GTP + KLMA 20657 translocate 2 -> H+ + 2 phosphate + 2 GDP + KLMA 20657 translocate 3  (cytoplasm)

12525. Biding of KLMA_20657-SRPC-SRC to the translocator SEC61C alternative SRCPC and SRC dissociation (KLMA_20657_co_translation_TC_sec_SSH1C_complex)
   2 H2O + 2 GTP + KLMA 20657 translocate 2 -> H+ + 2 phosphate + 2 GDP + KLMA 20657 translocate 3  (cytoplasm)

12526. KLMA_20665 folding into c (KLMA_20665_folding_c)
   KLMA 20665 peptide -> KLMA 20665 folding  (cytoplasm)

12527. KLMA_20665 Misfolding (KLMA_20665_misfold_c)
   KLMA 20665 folding -> KLMA 20665 misfolding  (cytoplasm)

12528. KLMA_20665 Misfolding (KLMA_20665_degradation_misfolding_c)
   KLMA 20665 misfolding -> KLMA 20665 subunit  (cytoplasm)

12529. r_KLMA_20665_subunit_degradation
   681 ATP + 681 H2O + KLMA 20665 subunit -> 681 H+ + 681 ADP + 681 phosphate + 29 L-glycine + 46 L-serine + 36 L-glutamate + 13 L-glutamine + 37 L-aspartate + 21 L-alanine + 32 L-asparagine + 33 L-arginine + 25 L-threonine + 8 L-cysteine + 8 L-methionine + 59 L-leucine + 36 L-valine + 35 L-isoleucine + 32 L-lysine + 17 L-proline + 7 L-histidine + 22 L-phenylalanine + 29 L-tyrosine  (cytoplasm)

12530. KLMA_20672 folding into c (KLMA_20672_folding_c)
   KLMA 20672 peptide -> KLMA 20672 folding  (cytoplasm)

12531. KLMA_20672 Misfolding (KLMA_20672_misfold_c)
   KLMA 20672 folding -> KLMA 20672 misfolding  (cytoplasm)

12532. KLMA_20672 Misfolding (KLMA_20672_degradation_misfolding_c)
   KLMA 20672 misfolding -> KLMA 20672 subunit  (cytoplasm)